iBsu1147 (felipeg210303/GEMcompare): Arginine and proline metabolism
Organism: Bacillus subtilis subsp. subtilis str. 168
29 reactions and 42 genes.
The model file names no subsystems; reactions are grouped by the subsystem or pathway that their identifiers have in BiGG, VMH, KEGG or MetaCyc, so a group may be only a fragment of its pathway.

reaction | equation | compartment | EC | gene rule | PMID
S-adenosylmethionine decarboxylase proenzyme (EC 4.1.1.50), prokaryotic class 1B | S-Adenosyl-L-methionine + H+ → S-Adenosylmethioninamine + CO2 | cytosol | 4.1.1.50 | speD [BSU29010] | -
Spermidine synthase (EC 2.5.1.16) | S-Adenosylmethioninamine + Putrescine ⇌ 5'-Methylthioadenosine + H+ + Spermidine | cytosol | 2.5.1.16 | speE [BSU37500] | -
5'-methylthioadenosine nucleosidase (EC 3.2.2.16)|S-adenosylhomocysteine nucleosidase (EC 3.2.2.9) | 5'-Methylthioadenosine + H2O ⇌ 5-Methylthio-D-ribose + Adenine | cytosol | 3.2.2.16, 3.2.2.9 | mtnN [BSU27270] | -
5-methylthioribose kinase (EC 2.7.1.100) | 5-Methylthio-D-ribose + ATP → S-Methyl-5-thio-D-ribose 1-phosphate + ADP | cytosol | 2.7.1.100 | mtnK [BSU13560] | -
Methylthioribose-1-phosphate isomerase (EC 5.3.1.23) | S-Methyl-5-thio-D-ribose 1-phosphate ⇌ S-Methyl-5-thio-D-ribulose 1-phosphate | cytosol | 5.3.1.23 | mtnA [BSU13550] | -
Methylthioribulose-1-phosphate dehydratase (EC 4.2.1.109) | S-Methyl-5-thio-D-ribulose 1-phosphate → 2,3-Diketo-5-methylthiopentyl-1-phosphate + H2O | cytosol | 4.2.1.109 | mtnB [BSU13610] | -
spermine/spermidine acetyltransferase | Acetyl-CoA + Spermidine → N1-Acetylspermidine + CoA + H+ | cytosol | 2.3.1.57 | bltD [BSU26600] | -
Carbamoyl-phosphate synthase small chain (EC 6.3.5.5);Carbamoyl-phosphate synthase large chain (EC 6.3.5.5)(BSU11240);Carbamoyl-phosphate synthase large chain (EC 6.3.5.5)(BSU15520) | 2 ATP + L-Glutamine + H2O + HCO3- → 2 ADP + Carbamoyl phosphate + L-Glutamate + H+ + Orthophosphate | cytosol | 6.3.5.5 | (carA [BSU11230] and carB [BSU11240]) or (pyrAA [BSU15510] and pyrAB [BSU15520]) | -
Glutamate N-acetyltransferase (EC 2.3.1.35)|N-acetylglutamate synthase (EC 2.3.1.1) | Acetyl-CoA + L-Glutamate → N-Acetyl-L-glutamate + CoA + H+ | cytosol | 2.3.1.35, 2.3.1.1 | argJ [BSU11200] | -
Acetylglutamate kinase (EC 2.7.2.8) | N-Acetyl-L-glutamate + ATP + H+ → N-Acetyl-L-glutamate 5-phosphate + ADP | cytosol | 2.7.2.8 | argB [BSU11210] | -
Ornithine aminotransferase (EC 2.6.1.13) | 2-Oxoglutarate + L-Ornithine ⇌ L-Glutamate 5-semialdehyde + L-Glutamate | cytosol | 2.6.1.13 | rocD [BSU40340] | -
Delta-1-pyrroline-5-carboxylate dehydrogenase (EC 1.5.1.12) | (S)-1-Pyrroline-5-carboxylate + 2 H2O + NAD+ ⇌ L-Glutamate + H+ + NADH | cytosol | 1.5.1.12 | putC [BSU03210] or rocA [BSU37780] | -
Gamma-aminobutyrate:alpha-ketoglutarate aminotransferase (EC 2.6.1.19) | 4-Aminobutanoate + 2-Oxoglutarate ⇌ L-Glutamate + Succinate semialdehyde | cytosol | 2.6.1.19 | gabT [BSU03900] | -
Acetylornithine aminotransferase (EC 2.6.1.11) | N-Acetylornithine + 2-Oxoglutarate ⇌ N-Acetyl-L-glutamate 5-semialdehyde + L-Glutamate | cytosol | 2.6.1.11 | argD [BSU11220] | -
Aspartate aminotransferase (EC 2.6.1.1) | 2-Oxoglutarate + 4-Hydroxy-L-glutamate ⇌ 4-Hydroxy-2-oxoglutarate + L-Glutamate | cytosol | 2.6.1.1 | bacF [BSU37690] or aspB [BSU22370] | -
D-alanine aminotransferase (EC 2.6.1.21) (D-aspartate aminotransferase) (D-amino acid aminotransferase) (D-amino acid transaminase) (DAAT) | 4-Hydroxy-2-oxoglutarate + D-Aspartate ⇌ 4-Hydroxy-L-glutamate + Oxaloacetate | cytosol | 2.6.1.21 | dat [BSU09670] | -
Delta-1-pyrroline-5-carboxylate dehydrogenase (EC 1.5.1.12) | L-1-Pyrroline-3-hydroxy-5-carboxylate + 2 H2O + NAD+ ⇌ 4-Hydroxy-L-glutamate + H+ + NADH | cytosol | 1.5.1.12 | rocA [BSU37780] or putC [BSU03210] | -
Succinate-semialdehyde dehydrogenase [NADP+] (EC 1.2.1.16) | H2O + NADP+ + Succinate semialdehyde ⇌ 2 H+ + NADPH + Succinate | cytosol | 1.2.1.16 | gabD [BSU03910] | -
Acetylornithine deacetylase (EC 3.5.1.16);N-acyl-L-amino acid amidohydrolase (EC 3.5.1.14)(BSU10070) | N-Acetylornithine + H2O ⇌ Acetate + L-Ornithine | cytosol | 3.5.1.16, 3.5.1.14 | yodQ [BSU19710] or thiQ [BSU15350] or sndC [BSU10070] | -
Pyrroline-5-carboxylate reductase (EC 1.5.1.2), ProG-like;Pyrroline-5-carboxylate reductase (EC 1.5.1.2)(BSU18480);Pyrroline-5-carboxylate reductase (EC 1.5.1.2)(BSU23800);Proline dehydrogenase (Proline oxidase) (EC 1.5.99.8) (BSU03200) | NAD+ + L-Proline ⇌ (S)-1-Pyrroline-5-carboxylate + H+ + NADH | cytosol | 1.5.1.2, 1.5.99.8 | proCC [BSU12910] or proH [BSU18480] or proI [BSU23800] or putB [BSU03200] | -
Pyrroline-5-carboxylate reductase (EC 1.5.1.2), ProG-like;Pyrroline-5-carboxylate reductase (EC 1.5.1.2)(BSU18480);Pyrroline-5-carboxylate reductase (EC 1.5.1.2)(BSU23800) | NADP+ + L-Proline ⇌ (S)-1-Pyrroline-5-carboxylate + H+ + NADPH | cytosol | 1.5.1.2 | proCC [BSU12910] or proH [BSU18480] or proI [BSU23800] | -
Proline dehydrogenase (Proline oxidase) (EC 1.5.99.8) | FAD + L-Proline ⇌ (S)-1-Pyrroline-5-carboxylate + FADH2 | cytosol | 1.5.99.8 | putM [BSU32850] | -
Argininosuccinate synthase (EC 6.3.4.5) | L-Aspartate + ATP + L-Citrulline → AMP + N-(L-Arginino)succinate + Pyrophosphate | cytosol | 6.3.4.5 | argG [BSU29450] | -
Argininosuccinate lyase (EC 4.3.2.1) | N-(L-Arginino)succinate ⇌ L-Arginine + Fumarate | cytosol | 4.3.2.1 | argH [BSU29440] | -
Arginine decarboxylase (EC 4.1.1.19);Arginine decarboxylase (EC 4.1.1.19)|Lysine decarboxylase (EC 4.1.1.18)(BSU00270) | L-Arginine + H+ → Agmatine + CO2 | cytosol | 4.1.1.19, 4.1.1.18 | speA [BSU14630] or yaaO [BSU00270] | -
Agmatinase (EC 3.5.3.11) | Agmatine + H2O ⇌ Putrescine + Urea | cytosol | 3.5.3.11 | speB [BSU37490] | -
Aldehyde dehydrogenase (EC 1.2.1.3) | 4-Aminobutanal + H2O + NAD+ ⇌ 4-Aminobutanoate + 2 H+ + NADH | cytosol | 1.2.1.3 | vdhT [BSU07350] or ywdH [BSU37960] or aldX [BSU39860] or aldY [BSU38830] or dhaS [BSU19310] | -
Aliphatic amidase amiE (EC 3.5.1.4) | 4-Guanidinobutanamide + H2O → 4-Guanidinobutanoate + NH3 | cytosol | 3.5.1.4 | mtnU [BSU13570] | -
Gamma-glutamyl phosphate reductase (EC 1.2.1.41) | L-Glutamyl 5-phosphate + NADPH → L-Glutamate 5-semialdehyde + NADP+ + Orthophosphate | cytosol | 1.2.1.41 | proA [BSU13130] | -

Genes: speD, argJ, speA, yaaO, carA, carB, pyrAA, pyrAB, rocD, yodQ, thiQ, sndC, putC, rocA, gabD, argH, speB, proCC, proH, proI, putB, putM, mtnN, gabT, speE, argG, argD, vdhT, ywdH, aldX, aldY, dhaS, argB, mtnU, proA, mtnK, mtnA, bacF, aspB, dat, mtnB, bltD